Glycerophospholipid metabolism in Borreliella burgdorferi B31
Subsystem of Borrelia_burgdorferi_B31_SEED_model (dengxiao01/model_contorl), a genome-scale metabolic model of Borreliella burgdorferi B31. It holds 5 reactions and 6 genes.
The model file names no subsystems; reactions are grouped by the subsystem or pathway that their identifiers have in BiGG, VMH, KEGG or MetaCyc, so a group may be only a fragment of its pathway.

reaction | equation | compartment | EC | gene rule | PMID
mnxr188649c3 | CMP + Phosphatidylglycerophosphate (didodecanoyl, n-C12:0) ⇌ CDP-1,2-didodecanoylglycerol + sn-glycerol 3-phosphate | cytoplasm | 2.7.8.5 | peg.1105 | -
mnxr190876c3 | CTP + 1,2-didodecanoyl-sn-glycerol 3-phosphate ⇌ diphosphate + CDP-1,2-didodecanoylglycerol | cytoplasm | 2.7.7.41 | peg.1346 or peg.378 or peg.503 | -
mnxr192665c3 | FADH2 + dihydroxyacetone phosphate ⇌ FAD + H(+) + sn-glycerol 3-phosphate | cytoplasm | 1.1.5.3, 1.1.99.5 | peg.627 | -
mnxr99876c3 | NADH + H(+) + dihydroxyacetone phosphate ⇌ sn-glycerol 3-phosphate + NAD(+) | cytoplasm | 1.1.1.8, 1.1.1.94, 1.1.5.3 | peg.752 | -
mnxr99890c3 | sn-glycerol 3-phosphate + O2 → H2O2 + dihydroxyacetone phosphate | cytoplasm | 1.1.3.21 | - | -